Glutamate metabolism in an organism or community that the file does not name
Subsystem of CH13-bin.12 (IdunBurgos/Enrichment_cultures_GEM_analysis), a genome-scale metabolic model of an organism or community that the file does not name. It holds 5 reactions and 6 genes.
The model file names no subsystems; reactions are grouped by the subsystem or pathway that their identifiers have in BiGG, VMH, KEGG or MetaCyc, so a group may be only a fragment of its pathway.

1. Glutaminase, EC 1.4.1.13, 1.4.7.1, 3.5.1.2, 3.5.1.38, 4.3.3.6, 6.3.4.2, 6.3.5.2, 6.3.5.4, 6.3.5.5
   L-Glutamine + H2O -> L-Glutamate + Ammonium  (cytosol)
   Genes: gene1760 or gene2202

2. Glutamate dehydrogenase (NADP), EC 1.4.1.13, 1.4.1.3, 1.4.1.4
   L-Glutamate + H2O + NADP+ <-> 2-Oxoglutarate + H+ + NADPH + Ammonium  (cytosol)
   Genes: gene1235

3. Glutamate synthase  NADH2, EC 1.4.1.14
   2-Oxoglutarate + L-Glutamine + H+ + NADH -> 2 L-Glutamate + NAD+  (cytosol)
   Genes: gene1755 or gene2202 or (gene1755 and gene1756)

4. Glutamate synthase (NADPH), EC 1.4.1.13
   2-Oxoglutarate + L-Glutamine + H+ + NADPH -> 2 L-Glutamate + NADP+  (cytosol)
   Genes: gene1756 or gene2202 or (gene1755 and gene1756)

5. UDP N acetylglucosamine diphosphorylase, EC 2.7.7.23
   N-Acetyl-D-glucosamine 1-phosphate + H+ + UTP <-> Diphosphate + UDP-N-acetyl-D-galactosamine  (cytosol)
   Genes: gene855